Sulfur metabolism in Pseudomonas putida KT2440
Subsystem of modelManoli (SBGlab/Plastic_degradation_FLYCOP_II), a genome-scale metabolic model of Pseudomonas putida KT2440. It holds 8 reactions and 10 genes.
The model file names no subsystems; reactions are grouped by the subsystem or pathway that their identifiers have in BiGG, VMH, KEGG or MetaCyc, so a group may be only a fragment of its pathway.

1. adenosine 5 phosphosulfate reductase (APSR), EC 1.8.4.10
   Reduced_thioredoxin + Adenosine 5 phosphosulfate → 2 H + AMP + Oxidized_thioredoxin + Sulfite  (cytosol)
   Genes: (PP_2328 and PP_0510) or (PP_2328 and PP_5069) or (PP_2328 and PP_5215)

2. sulfite reductase NADPH2 (SULRi)
   5 H + 3 Nicotinamide adenine dinucleotide phosphate reduced + Sulfite → 3 H2O + 3 Nicotinamide adenine dinucleotide phosphate + Hydrogen_sulfide  (cytosol)
   Genes: PP_2371 and PP_0860

3. adenosine 5 phosphosulfate reductase (APSR2)
   glutaredoxin reduced + Adenosine 5 phosphosulfate → 2 H + AMP + glutaredoxin oxidized + Sulfite  (cytosol)
   Genes: (PP_2328 and PP_5054) or (PP_2328 and PP_2958)

4. FMNH2 dependent monooxygenase pentanesulfonate (FDMO5)
   O2 + Reduced_FMN + pentanesulfonate → H2O + H + Sulfite + FMN + pentanal  (cytosol)
   Genes: PP_0238

5. FMNH2 dependent dimethylsulfone monooxygenase (FDMO7)
   2 O2 + 2 Reduced_FMN + Dimethyl_sulfone → 2 H2O + H + Formaldehyde + 2 FMN + methanesulfonate  (cytosol)
   Genes: PP_2765

6. Metanesulfonate reductase NADPH2 (MSULR), EC 1.8.2.2
   3 H2O + 3 Nicotinamide adenine dinucleotide phosphate + Methanethiol ⇌ 4 H + 3 Nicotinamide adenine dinucleotide phosphate reduced + methanesulfonate  (cytosol)

7. FMNH2 dependent monooxygenase (FDMOtau)
   O2 + Reduced_FMN + Taurine → H2O + H + Aminoacetaldehyde + Sulfite + FMN  (cytosol)
   Genes: PP_0238

8. Aminoacetaldehyde oxidation (ALDD31)
   H2O + Nicotinamide adenine dinucleotide + Aminoacetaldehyde → 2 H + Nicotinamide adenine dinucleotide reduced + Glycine  (cytosol)